One subsystem of AGORA2 Escherichia coli 10 0821, a genome-scale metabolic model of Escherichia coli 10 0821, version 2.01: 35 reactions and 67 genes.

1. S-(2-Hydroxyacyl)glutathione hydrolase
   H2O + S-(2-Hydroxyacyl)glutathione ⇌ 2-Hydroxy carboxylate + Reduced glutathione  (cytosol)
   Genes: WP_000286494.1

2. Lactoylglutathione Lyase, EC 4.4.1.5
   Reduced glutathione + methylglyoxal → (R)-S-lactoylglutathionate(1-)  (cytosol)
   Genes: BD73_RS13275 or WP_001237796.1

3. Hydroxyacylglutathione Hydrolase, EC 3.1.2.6
   H2O + (R)-S-lactoylglutathionate(1-) → Reduced glutathione + H+ + D-lactate  (cytosol)
   Genes: (BD73_RS21500 or WP_001052715.1) or WP_000286494.1

4. D-Lactate dehydrogenase irreversible, EC 1.1.2.4, 1.1.2.5
   2 Ferricytochrome c + D-lactate → 2 Ferrocytochrome C + 2 H+ + Pyruvate  (cytosol)
   Genes: WP_000097342.1 or BD73_RS14475 or BD73_RS10705

5. 2-aceto-2-hydroxybutanoate synthase, EC 2.2.1.6
   2-Oxobutanoate + H+ + Pyruvate → (S)-2-Aceto-2-hydroxybutanoate + CO2  (cytosol)
   Genes: WP_000751612.1 or WP_000168421.1

6. 4-hydroxy-2-oxohexanoate pyruvate-lyase (propanal-forming)
   Propanal + Pyruvate ⇌ 4-Hydroxy-2-oxohexanoate  (cytosol)
   Genes: BD73_RS20565 or WP_001013510.1

7. D-Lactate Dehydrogenase, EC 1.1.1.28
   D-lactate + NAD+ ⇌ H+ + NADH + Pyruvate  (cytosol)
   Genes: (WP_000097342.1 or BD73_RS10705 or BD73_RS14475) or (WP_000097342.1 or BD73_RS14475 or BD73_RS10705)

8. pyruvate formate lyase, EC 2.3.1.54
   CoA + Pyruvate → Acetyl-CoA + Formate  (cytosol)
   Genes: BD73_RS06125 or (BD73_RS23285 or BD73_RS17800 or BD73_RS18210)

9. acetaldehyde dehydrogenase (acetylating), EC 1.2.1.10
   Acetaldehyde + CoA + NAD+ ⇌ Acetyl-CoA + H+ + NADH  (cytosol)
   Genes: BD73_RS15340 or WP_000044300.1 or BD73_RS09230

10. Acetyl-CoA:carbon-dioxide ligase (ADP-forming), EC 6.4.1.2
   Acetyl-CoA + Carboxybiotin-carboxyl-carrier protein → Holocarboxylase (biotin covalent bound to Lys residue of apoC) + Malonyl-CoA  (cytosol)
   Genes: BD73_RS21620 and BD73_RS09820

11. Pyruvate-flavodoxin oxidoreductase (EC 1.2.7.-), EC 1.2.7.1
   Acetyl-CoA + CO2 + Reduced ferredoxin ⇌ CoA + Oxidized ferredoxin + H+ + Pyruvate  (cytosol)
   Genes: BD73_RS14485

12. pyruvate oxidase, EC 1.2.2.2
   H2O + Pyruvate + Ubiquinone-8 → Acetate + CO2 + Ubiquinol-8  (cytosol)
   Genes: BD73_RS17945

13. acetate kinase, EC 2.7.2.1
   Acetate + ATP ⇌ Acetyl phosphate + ADP  (cytosol)
   Genes: (BD73_RS06120 or BD73_RS09920 or WP_000095707.1) or (WP_001301837.1 or BD73_RS06120)

14. acylphosphatase (2), EC 3.6.1.7
   Acetyl phosphate + H2O → Acetate + H+ + phosphate  (cytosol)
   Genes: BD73_RS17480

15. Pyrophosphate:acetate phosphotransferase
   Acetate + Diphosphate → Acetyl phosphate + phosphate  (cytosol)
   Genes: BD73_RS20740 or WP_000661633.1 or WP_000038002.1 or WP_000855395.1 or BD73_RS19710

16. phosphotransacetylase, EC 2.3.1.8
   Acetyl-CoA + phosphate ⇌ Acetyl phosphate + CoA  (cytosol)
   Genes: WP_000086716.1 or WP_000582946.1 or BD73_RS09915

17. pyruvate oxidase, EC 1.2.3.3
   H+ + O2 + phosphate + Pyruvate → Acetyl phosphate + CO2 + Hydrogen peroxide  (cytosol)
   Genes: WP_000815358.1

18. Formate-hydrogen lyase, EC 1.2.1.2, 1.12.1.2
   Formate + H+ → CO2 + Hydrogen  (cytosol)

19. D-lactate dehydrogenase, EC 1.1.2.4
   D-lactate + Ubiquinone-8 → Pyruvate + Ubiquinol-8  (cytosol)
   Genes: WP_000097342.1 or BD73_RS10705 or BD73_RS14475

20. aldehyde dehydrogenase (aminoacetaldehyde, nad[c]), EC 1.2.1.3
   Aminoacetaldehyde + H2O + NAD+ ⇌ Glycine + 2 H+ + NADH  (cytosol)
   Genes: WP_001075665.1 or WP_000153502.1 or WP_001301920.1 or WP_000048659.1 or WP_000115947.1

21. (R)-Acetoin racemase
   (R)-Acetoin ⇌ (S)-Acetoin  (cytosol)
   Genes: WP_000816280.1 or BD73_RS05170

22. 2-Oxogluterate synthase, EC 1.2.4.2, 1.8.1.4, 2.3.1.61
   CO2 + NADH + Succinyl-CoA → 2-Oxoglutarate + CoA + NAD+  (cytosol)
   Genes: BD73_RS18880 or BD73_RS18875

23. alcohol dehydrogenase (glycerol), EC 1.1.1.1
   D-Glyceraldehyde + H+ + NADH ⇌ Glycerol + NAD+  (cytosol)
   Genes: (BD73_RS20700 or BD73_RS00635 or BD73_RS00395 or BD73_RS14105 or BD73_RS15340) or WP_001186359.1

24. Alcohol Dehydrogenase (L-Lactaldehyde), EC 1.1.1.21, 1.1.1.6
   (S)-lactaldehyde + NAD+ → H+ + methylglyoxal + NADH  (cytosol)
   Genes: WP_001186359.1

25. Lactaldehyde Dehydrogenase, EC 1.2.1.22
   H2O + (S)-lactaldehyde + NAD+ → 2 H+ + L-lactate + NADH  (cytosol)
   Genes: BD73_RS00385 or BD73_RS14395

26. S lactate acetaldehyde lyase formate forming
   L-lactate → Acetaldehyde + Formate  (cytosol)
   Genes: BD73_RS22610

27. L-Lactate dehydrogenase, irreversible
   2 Ferricytochrome c + L-lactate → 2 Ferrocytochrome C + 2 H+ + Pyruvate  (cytosol)
   Genes: BD73_RS04290

28. L-Lactate dehydrogenase (ubiquinone), EC 1.1.2.3
   L-lactate + Ubiquinone-8 → Pyruvate + Ubiquinol-8  (cytosol)
   Genes: BD73_RS04290

29. L-Lactate dehydrogenase (menaquinone), EC 1.1.2.3
   L-lactate + Menaquinone 8 → Menaquinol 8 + Pyruvate  (cytosol)
   Genes: BD73_RS04290

30. Lactaldehyde reductase (glycolaldehyde)
   glycolaldehyde + H+ + NADH ⇌ 1,2-Ethanediol + NAD+  (cytosol)
   Genes: WP_000013588.1 or BD73_RS07630

31. Malic Enzyme (NADP), EC 1.1.1.40
   L-malate + NADP+ → CO2 + NADPH + Pyruvate  (cytosol)
   Genes: BD73_RS09190

32. Dihydroxyacetone phosphotransferase, EC 2.7.1.121
   glycerone + Phosphoenolpyruvate → Dihydroxyacetone phosphate + Pyruvate  (cytosol)
   Genes: BD73_RS15535 or BD73_RS15535 or BD73_RS15535 or BD73_RS15530 or BD73_RS15535 or BD73_RS15525

33. Methylglyoxal Synthase, EC 4.2.3.3
   Dihydroxyacetone phosphate → methylglyoxal + phosphate  (cytosol)
   Genes: BD73_RS17510 or WP_000424181.1

34. phosphoenolpyruvate carboxylase, EC 4.1.1.31
   CO2 + H2O + Phosphoenolpyruvate → H+ + Oxaloacetate + phosphate  (cytosol)
   Genes: BD73_RS23265 or WP_001005582.1

35. Pyrophosphate:oxaloacetate carboxy-lyase (transphosphorylating)
   Oxaloacetate + Diphosphate → CO2 + Phosphoenolpyruvate + phosphate  (cytosol)
   Genes: BD73_RS06995 or WP_000122080.1

Subsystem: Pyruvate metabolism